Inositol phosphate metabolism in Streptococcus agalactiae CCUG 37742
Subsystem of AGORA2 Streptococcus agalactiae CCUG 37742, a genome-scale metabolic model of Streptococcus agalactiae CCUG 37742, version 2.01. It holds 6 reactions and 5 genes.

1. ATP:1D-Myo-Inositol-1, 3, 4, 6-Tetrakisphosphate 5-Phosphotransferase, EC 2.7.1.140
   ATP + myo-inositol 1,3,4,6-tetrakisphosphate(8-) → ADP + H+ + myo-inositol 1,3,4,5,6-pentakisphosphate(10-)  (cytosol)
   Genes: WP_000604238.1 or SAG0065_RS116050

2. myo-Inositol-hexakisphosphate 6-phosphohydrolase
   H2O + myo-inositol hexakisphosphate(12-) ⇌ myo-inositol 1,3,4,5,6-pentakisphosphate(10-) + phosphate  (cytosol)
   Genes: SAG0065_RS111815

3. Myo-Inositol 1-Phosphatase, EC 3.1.3.25
   H2O + 1D-myo-inositol 1-phosphate(2-) → myo-inositol + phosphate  (cytosol)
   Genes: SAG0065_RS119760

4. Myo-Inositol 3-Phosphatase, EC 3.1.3.25
   H2O + 1D-myo-inositol 3-phosphate(2-) → myo-inositol + phosphate  (cytosol)
   Genes: SAG0065_RS119760

5. Myo-Inositol 4-Phosphatase, EC 3.1.3.25
   H2O + 1D-myo-inositol 4-phosphate(2-) → myo-inositol + phosphate  (cytosol)
   Genes: SAG0065_RS119760

6. ATP:1-phosphatidyl-1D-myo-inositol-4-phosphate 5-phosphotransferase
   ATP + 1-phosphatidyl-1D-myo-inositol 4-phosphate(3-) ⇌ ADP + H+ + phosphatidylinositol 4,5-bisphosphate  (cytosol)
   Genes: QOR44_RS03075 [WP_001127193.1]

Genes: WP_000604238.1, SAG0065_RS116050, SAG0065_RS119760, SAG0065_RS111815, QOR44_RS03075